# Biosynthesis of secondary metabolites - Dickeya poaceiphila (part 1 of 3)
KEGG pathway dic01110
Organism: Dickeya poaceiphila (Prokaryotes > Bacteria > Enterobacteria > Dickeya)
Derived from the reference map by orthology, which does not show that the pathway is active here.
Class: Pathway map

Heme biosynthesis, plants and bacteria, glutamate => heme (module M00121, complete in this genome):
1) L-Glutamate <=> L-Glutamyl-tRNA(Glu). tRNA(Glu) + L-Glutamate + ATP <=> L-Glutamyl-tRNA(Glu) + Diphosphate + AMP (R05578, EC 6.1.1.17). Catalysed by glutamyl-tRNA synthetase: gltX (Dpoa569_0000890), gltX (Dpoa569_000868).
2) L-Glutamyl-tRNA(Glu) <=> (S)-4-Amino-5-oxopentanoate. L-Glutamyl-tRNA(Glu) + NADPH + H+ <=> (S)-4-Amino-5-oxopentanoate + tRNA(Glu) + NADP+ (R04109, EC 1.2.1.70). Catalysed by glutamyl-tRNA reductase: hemA (Dpoa569_0001895), hemA (Dpoa569_001873).
3) (S)-4-Amino-5-oxopentanoate <=> 5-Aminolevulinate. 5-Aminolevulinate <=> (S)-4-Amino-5-oxopentanoate (R02272, EC 5.4.3.8). Catalysed by glutamate-1-semialdehyde 2,1-aminomutase: hemL (Dpoa569_0000870), hemL (Dpoa569_000848).
4) 5-Aminolevulinate <=> Porphobilinogen. 2 5-Aminolevulinate <=> Porphobilinogen + 2 H2O (R00036, EC 4.2.1.24). Catalysed by porphobilinogen synthase: hemB (Dpoa569_0003749), hemB (Dpoa569_003727).
5) Porphobilinogen <=> Hydroxymethylbilane. 4 Porphobilinogen + H2O <=> Hydroxymethylbilane + 4 Ammonia (R00084, EC 2.5.1.61). Catalysed by hydroxymethylbilane synthase: hemC (Dpoa569_0000305), hemC (Dpoa569_000282).
6) Hydroxymethylbilane <=> Uroporphyrinogen III. Hydroxymethylbilane <=> Uroporphyrinogen III + H2O (R03165, EC 4.2.1.75). Catalysed by uroporphyrinogen-III synthase: hemD (Dpoa569_0000304), hemD (Dpoa569_000281).
7) Uroporphyrinogen III <=> Coproporphyrinogen III. Uroporphyrinogen III <=> Coproporphyrinogen III + 4 CO2 (R03197, EC 4.1.1.37). Catalysed by uroporphyrinogen decarboxylase: hemE (Dpoa569_0000238), hemE (Dpoa569_000215).
8) Coproporphyrinogen III <=> Protoporphyrinogen IX. Coproporphyrinogen III + Oxygen <=> Protoporphyrinogen IX + 2 CO2 + 2 H2O (R03220, EC 1.3.3.3). Catalysed by coproporphyrinogen III oxidase: hemF (Dpoa569_0003183), hemF (Dpoa569_003161). Alternatively: Coproporphyrinogen III + 2 S-Adenosyl-L-methionine <=> Protoporphyrinogen IX + 2 CO2 + 2 L-Methionine + 2 5'-Deoxyadenosine (R06895, EC 1.3.98.3). Catalysed by oxygen-independent coproporphyrinogen III oxidase: hemN (Dpoa569_0000049), hemN (Dpoa569_000026).
9) Protoporphyrinogen IX <=> Protoporphyrin. Protoporphyrinogen IX + 3 Quinone <=> Protoporphyrin + 3 Hydroquinone (R09489, EC 1.3.5.3). Catalysed by menaquinone-dependent protoporphyrinogen oxidase: hemG (Dpoa569_0003737), hemG (Dpoa569_003715).
10) Protoporphyrin <=> Heme. Protoporphyrin + Fe2+ <=> Heme + 2 H+ (R00310, EC 4.98.1.1). Catalysed by protoporphyrin/coproporphyrin ferrochelatase: Dpoa569_002665.

Valine/isoleucine biosynthesis, pyruvate => valine / 2-oxobutanoate => isoleucine (module M00019, complete in this genome):
1) Pyruvate <=> (S)-2-Acetolactate. (S)-2-Acetolactate + CO2 <=> 2 Pyruvate (R00226, EC 2.2.1.6). Catalysed by acetolactate synthase I/II/III large subunit: Dpoa569_000236, ilvB (Dpoa569_000573), ilvI (Dpoa569_000591), alsS (Dpoa569_003304); acetolactate synthase I/III small subunit: ilvN (Dpoa569_000572), ilvN (Dpoa569_000592); acetolactate synthase II small subunit: ilvM (Dpoa569_0000260), ilvM (Dpoa569_000237).
2) (S)-2-Acetolactate <=> 3-Hydroxy-3-methyl-2-oxobutanoic acid (R05071, EC 1.1.1.86). Catalysed by ketol-acid reductoisomerase: ilvC (Dpoa569_0000267), ilvC (Dpoa569_000244).
3) 3-Hydroxy-3-methyl-2-oxobutanoic acid <=> (R)-2,3-Dihydroxy-3-methylbutanoate. (R)-2,3-Dihydroxy-3-methylbutanoate + NADP+ <=> 3-Hydroxy-3-methyl-2-oxobutanoic acid + NADPH + H+ (R04440, EC 1.1.1.86). Catalysed by ketol-acid reductoisomerase: ilvC.
  Alternative to steps 2-3: (S)-2-Acetolactate => (R)-2,3-Dihydroxy-3-methylbutanoate. (R)-2,3-Dihydroxy-3-methylbutanoate + NADP+ <=> (S)-2-Acetolactate + NADPH + H+ (R04439, EC 1.1.1.86). Catalysed by ketol-acid reductoisomerase: ilvC.
4) (R)-2,3-Dihydroxy-3-methylbutanoate <=> 3-Methyl-2-oxobutanoic acid. (R)-2,3-Dihydroxy-3-methylbutanoate <=> 3-Methyl-2-oxobutanoic acid + H2O (R04441, EC 4.2.1.9). Catalysed by dihydroxy-acid dehydratase: ilvD (Dpoa569_0000262), ilvD (Dpoa569_000239).
5) 3-Methyl-2-oxobutanoic acid <=> L-Valine. L-Valine + 2-Oxoglutarate <=> 3-Methyl-2-oxobutanoic acid + L-Glutamate (R01214, EC 2.6.1.42). Catalysed by branched-chain amino acid aminotransferase: ilvE (Dpoa569_0000261), ilvE (Dpoa569_000238).
6) New starting compound: 2-Oxobutanoate <=> (S)-2-Aceto-2-hydroxybutanoate. Pyruvate + 2-Oxobutanoate <=> (S)-2-Aceto-2-hydroxybutanoate + CO2 (R08648, EC 2.2.1.6). Catalysed by acetolactate synthase I/II/III large subunit: Dpoa569_000236, ilvB, ilvI, alsS; acetolactate synthase I/III small subunit: ilvN; acetolactate synthase II small subunit: ilvM.
7) (S)-2-Aceto-2-hydroxybutanoate <=> (R)-3-Hydroxy-3-methyl-2-oxopentanoate (R05069, EC 1.1.1.86). Catalysed by ketol-acid reductoisomerase: ilvC.
8) (R)-3-Hydroxy-3-methyl-2-oxopentanoate <=> (R)-2,3-Dihydroxy-3-methylpentanoate. (R)-2,3-Dihydroxy-3-methylpentanoate + NADP+ <=> (R)-3-Hydroxy-3-methyl-2-oxopentanoate + NADPH + H+ (R05068, EC 1.1.1.86). Catalysed by ketol-acid reductoisomerase: ilvC.
9) (R)-2,3-Dihydroxy-3-methylpentanoate <=> (S)-3-Methyl-2-oxopentanoic acid. (R)-2,3-Dihydroxy-3-methylpentanoate <=> (S)-3-Methyl-2-oxopentanoic acid + H2O (R05070, EC 4.2.1.9). Catalysed by dihydroxy-acid dehydratase: ilvD.
10) (S)-3-Methyl-2-oxopentanoic acid <=> L-Isoleucine. L-Isoleucine + 2-Oxoglutarate <=> (S)-3-Methyl-2-oxopentanoic acid + L-Glutamate (R02199, EC 2.6.1.42). Catalysed by branched-chain amino acid aminotransferase: ilvE.

Histidine biosynthesis, PRPP => histidine (module M00026, complete in this genome):
1) 5-Phospho-alpha-D-ribose 1-diphosphate <=> 1-(5-Phospho-D-ribosyl)-ATP. 1-(5-Phospho-D-ribosyl)-ATP + Diphosphate <=> ATP + 5-Phospho-alpha-D-ribose 1-diphosphate (R01071, EC 2.4.2.17). Catalysed by ATP phosphoribosyltransferase: hisG (Dpoa569_0002117), hisG (Dpoa569_002095).
2) 1-(5-Phospho-D-ribosyl)-ATP <=> Phosphoribosyl-AMP. 1-(5-Phospho-D-ribosyl)-ATP + H2O <=> Phosphoribosyl-AMP + Diphosphate (R04035, EC 3.6.1.31). Catalysed by phosphoribosyl-AMP cyclohydrolase / phosphoribosyl-ATP pyrophosphohydrolase: Dpoa569_002102.
3) Phosphoribosyl-AMP <=> 5-(5-Phospho-D-ribosylaminoformimino)-1-(5-phosphoribosyl)-imidazole-4-carboxamide. Phosphoribosyl-AMP + H2O <=> 5-(5-Phospho-D-ribosylaminoformimino)-1-(5-phosphoribosyl)-imidazole-4-carboxamide (R04037, EC 3.5.4.19). Catalysed by phosphoribosyl-AMP cyclohydrolase / phosphoribosyl-ATP pyrophosphohydrolase: Dpoa569_002102.
4) 5-(5-Phospho-D-ribosylaminoformimino)-1-(5-phosphoribosyl)-imidazole-4-carboxamide <=> N-(5'-Phospho-D-1'-ribulosylformimino)-5-amino-1-(5''-phospho-D-ribosyl)-4-imidazolecarboxamide (R04640, EC 5.3.1.16). Catalysed by phosphoribosylformimino-5-aminoimidazole carboxamide ribotide isomerase: hisA (Dpoa569_0002122), hisA (Dpoa569_002100).
5) N-(5'-Phospho-D-1'-ribulosylformimino)-5-amino-1-(5''-phospho-D-ribosyl)-4-imidazolecarboxamide <=> D-erythro-1-(Imidazol-4-yl)glycerol 3-phosphate. N-(5'-Phospho-D-1'-ribulosylformimino)-5-amino-1-(5''-phospho-D-ribosyl)-4-imidazolecarboxamide + L-Glutamine <=> D-erythro-1-(Imidazol-4-yl)glycerol 3-phosphate + 1-(5'-Phosphoribosyl)-5-amino-4-imidazolecarboxamide + L-Glutamate (R04558, EC 4.3.2.10). Catalysed by imidazole glycerol-phosphate synthase subunit HisF: hisF (Dpoa569_0002123), hisF (Dpoa569_002101); imidazole glycerol-phosphate synthase subunit HisH: hisH (Dpoa569_0002121), hisH (Dpoa569_002099).
6) D-erythro-1-(Imidazol-4-yl)glycerol 3-phosphate <=> 3-(Imidazol-4-yl)-2-oxopropyl phosphate. D-erythro-1-(Imidazol-4-yl)glycerol 3-phosphate <=> 3-(Imidazol-4-yl)-2-oxopropyl phosphate + H2O (R03457, EC 4.2.1.19). Catalysed by imidazoleglycerol-phosphate dehydratase / histidinol-phosphatase: hisB (Dpoa569_0002120), hisB (Dpoa569_002098).
7) 3-(Imidazol-4-yl)-2-oxopropyl phosphate <=> L-Histidinol phosphate. L-Histidinol phosphate + 2-Oxoglutarate <=> 3-(Imidazol-4-yl)-2-oxopropyl phosphate + L-Glutamate (R03243, EC 2.6.1.9). Catalysed by histidinol-phosphate aminotransferase: hisC (Dpoa569_0002119), hisC (Dpoa569_002097).
8) L-Histidinol phosphate <=> L-Histidinol. L-Histidinol phosphate + H2O <=> L-Histidinol + Orthophosphate (R03013, EC 3.1.3.15). Catalysed by imidazoleglycerol-phosphate dehydratase / histidinol-phosphatase: hisB.
9) L-Histidinol <=> L-Histidinal. L-Histidinol + NAD+ <=> L-Histidinal + NADH + H+ (R03012, EC 1.1.1.23). Catalysed by histidinol dehydrogenase: hisD (Dpoa569_0002118), hisD (Dpoa569_002096).
10) L-Histidinal <=> L-Histidine. L-Histidinal + H2O + NAD+ <=> L-Histidine + NADH + H+ (R01163, EC 1.1.1.23). Catalysed by histidinol dehydrogenase: hisD.

Riboflavin biosynthesis, plants and bacteria, GTP => riboflavin/FMN/FAD (module M00125, complete in this genome):
1) GTP <=> 2,5-Diamino-6-(5-phospho-D-ribosylamino)pyrimidin-4(3H)-one. GTP + 4 H2O <=> Formate + 2,5-Diamino-6-(5-phospho-D-ribosylamino)pyrimidin-4(3H)-one + 2 Orthophosphate (R00425, EC 3.5.4.25). Catalysed by GTP cyclohydrolase II: ribA (Dpoa569_0001619), ribA (Dpoa569_001597).
2) 2,5-Diamino-6-(5-phospho-D-ribosylamino)pyrimidin-4(3H)-one <=> 5-Amino-6-(5'-phosphoribosylamino)uracil. 2,5-Diamino-6-(5-phospho-D-ribosylamino)pyrimidin-4(3H)-one + H2O <=> 5-Amino-6-(5'-phosphoribosylamino)uracil + Ammonia (R03459, EC 3.5.4.26). Catalysed by diaminohydroxyphosphoribosylaminopyrimidine deaminase / 5-amino-6-(5-phosphoribosylamino)uracil reductase: ribD (Dpoa569_0002745), ribD (Dpoa569_002723).
3) 5-Amino-6-(5'-phosphoribosylamino)uracil <=> 5-Amino-6-(5'-phospho-D-ribitylamino)uracil. 5-Amino-6-(5'-phospho-D-ribitylamino)uracil + NADP+ <=> 5-Amino-6-(5'-phosphoribosylamino)uracil + NADPH + H+ (R03458, EC 1.1.1.193). Catalysed by diaminohydroxyphosphoribosylaminopyrimidine deaminase / 5-amino-6-(5-phosphoribosylamino)uracil reductase: ribD.
4) 5-Amino-6-(5'-phospho-D-ribitylamino)uracil <=> 5-Amino-6-(1-D-ribitylamino)uracil. 5-Amino-6-(5'-phospho-D-ribitylamino)uracil + H2O <=> 5-Amino-6-(1-D-ribitylamino)uracil + Orthophosphate (R07280, EC 3.1.3.104). Catalysed by FMN hydrolase / 5-amino-6-(5-phospho-D-ribitylamino)uracil phosphatase: yigB (Dpoa569_0000312), yigB (Dpoa569_000289).
5) New starting compound: D-Ribulose 5-phosphate <=> L-3,4-Dihydroxybutan-2-one 4-phosphate. D-Ribulose 5-phosphate <=> L-3,4-Dihydroxybutan-2-one 4-phosphate + Formate (R07281, EC 4.1.99.12). Catalysed by 3,4-dihydroxy 2-butanone 4-phosphate synthase: ribB (Dpoa569_0003162), ribB (Dpoa569_003140).
6) 5-Amino-6-(1-D-ribitylamino)uracil + L-3,4-Dihydroxybutan-2-one 4-phosphate <=> 6,7-Dimethyl-8-(D-ribityl)lumazine. 5-Amino-6-(1-D-ribitylamino)uracil + L-3,4-Dihydroxybutan-2-one 4-phosphate <=> 6,7-Dimethyl-8-(D-ribityl)lumazine + 2 H2O + Orthophosphate (R04457, EC 2.5.1.78). Catalysed by 6,7-dimethyl-8-ribityllumazine synthase: ribE (Dpoa569_0002744), ribE (Dpoa569_002722).
7) 6,7-Dimethyl-8-(D-ribityl)lumazine <=> Riboflavin. 2 6,7-Dimethyl-8-(D-ribityl)lumazine <=> Riboflavin + 5-Amino-6-(1-D-ribitylamino)uracil (R00066, EC 2.5.1.9). Catalysed by riboflavin synthase: Dpoa569_001579.
8) Riboflavin <=> FMN. ATP + Riboflavin <=> ADP + FMN (R00549, EC 2.7.1.26). Catalysed by riboflavin kinase / FMN adenylyltransferase: ribF (Dpoa569_000546).
9) FMN <=> FAD. ATP + FMN <=> Diphosphate + FAD (R00161, EC 2.7.7.2). Catalysed by riboflavin kinase / FMN adenylyltransferase: ribF.

Menaquinone biosynthesis, chorismate (+ polyprenyl-PP) => menaquinol (module M00116, complete in this genome):
1) Chorismate <=> Isochorismate (R01717, EC 5.4.4.2). Catalysed by isochorismate synthase: Dpoa569_001067; menaquinone-specific isochorismate synthase: menF (Dpoa569_0002668), menF (Dpoa569_002646).
2) Isochorismate <=> 2-Succinyl-5-enolpyruvyl-6-hydroxy-3-cyclohexene-1-carboxylate. Isochorismate + 2-Oxoglutarate <=> 2-Succinyl-5-enolpyruvyl-6-hydroxy-3-cyclohexene-1-carboxylate + CO2 (R08165, EC 2.2.1.9). Catalysed by 2-succinyl-5-enolpyruvyl-6-hydroxy-3-cyclohexene-1-carboxylate synthase: menD (Dpoa569_0002667), menD (Dpoa569_002645).
3) 2-Succinyl-5-enolpyruvyl-6-hydroxy-3-cyclohexene-1-carboxylate <=> (1R,6R)-6-Hydroxy-2-succinylcyclohexa-2,4-diene-1-carboxylate. 2-Succinyl-5-enolpyruvyl-6-hydroxy-3-cyclohexene-1-carboxylate <=> (1R,6R)-6-Hydroxy-2-succinylcyclohexa-2,4-diene-1-carboxylate + Pyruvate (R08166, EC 4.2.99.20). Catalysed by 2-succinyl-6-hydroxy-2,4-cyclohexadiene-1-carboxylate synthase: menH (Dpoa569_0002666), menH (Dpoa569_002644).
4) (1R,6R)-6-Hydroxy-2-succinylcyclohexa-2,4-diene-1-carboxylate <=> 2-Succinylbenzoate. 2-Succinylbenzoate + H2O <=> (1R,6R)-6-Hydroxy-2-succinylcyclohexa-2,4-diene-1-carboxylate (R04031, EC 4.2.1.113). Catalysed by o-succinylbenzoate synthase: menC (Dpoa569_0002664), menC (Dpoa569_002642).
5) 2-Succinylbenzoate <=> 2-Succinylbenzoyl-CoA. ATP + 2-Succinylbenzoate + CoA <=> AMP + Diphosphate + 2-Succinylbenzoyl-CoA (R04030, EC 6.2.1.26). Catalysed by o-succinylbenzoate---CoA ligase: menE (Dpoa569_0002663), menE (Dpoa569_002641).
6) 2-Succinylbenzoyl-CoA <=> 1,4-Dihydroxy-2-naphthoyl-CoA. 2-Succinylbenzoyl-CoA <=> 1,4-Dihydroxy-2-naphthoyl-CoA + H2O (R07263, EC 4.1.3.36). Catalysed by naphthoate synthase: menB (Dpoa569_0002665), menB (Dpoa569_002643).
7) 1,4-Dihydroxy-2-naphthoyl-CoA <=> 1,4-Dihydroxy-2-naphthoate. 1,4-Dihydroxy-2-naphthoyl-CoA + H2O <=> 1,4-Dihydroxy-2-naphthoate + CoA (R07262, EC 3.1.2.28). Catalysed by 1,4-dihydroxy-2-naphthoyl-CoA hydrolase: Dpoa569_001063, Dpoa569_001564.
8) 1,4-Dihydroxy-2-naphthoate + all-trans-Polyprenyl diphosphate <=> Demethylmenaquinol. all-trans-Polyprenyl diphosphate + 1,4-Dihydroxy-2-naphthoate <=> Demethylmenaquinol + Diphosphate + CO2 (R10757, EC 2.5.1.74). Catalysed by 1,4-dihydroxy-2-naphthoate polyprenyltransferase: Dpoa569_000164.
9) Demethylmenaquinol <=> Menaquinol. Demethylmenaquinol + S-Adenosyl-L-methionine <=> Menaquinol + S-Adenosyl-L-homocysteine (R09736, EC 2.1.1.163). Catalysed by demethylmenaquinone methyltransferase / 2-methoxy-6-polyprenyl-1,4-benzoquinol methylase: ubiE (Dpoa569_0003756), ubiE (Dpoa569_003734).

Ubiquinone biosynthesis, prokaryotes, chorismate (+ polyprenyl-PP) => ubiquinol (module M00117, complete in this genome):
1) Chorismate <=> 4-Hydroxybenzoate. 4-Hydroxybenzoate + Pyruvate <=> Chorismate (R01302, EC 4.1.3.40). Catalysed by chorismate lyase: ubiC (Dpoa569_0003409), ubiC (Dpoa569_003387).
2) 4-Hydroxybenzoate + all-trans-Polyprenyl diphosphate <=> 4-Hydroxy-3-polyprenylbenzoate. all-trans-Polyprenyl diphosphate + 4-Hydroxybenzoate <=> 4-Hydroxy-3-polyprenylbenzoate + Diphosphate (R05000, EC 2.5.1.39). Catalysed by 4-hydroxybenzoate polyprenyltransferase: Dpoa569_003386.
3) 4-Hydroxy-3-polyprenylbenzoate <=> 2-Polyprenylphenol. 2-Polyprenylphenol + CO2 <=> 4-Hydroxy-3-polyprenylbenzoate (R04985, EC 4.1.1.98). Catalysed by 4-hydroxy-3-polyprenylbenzoate decarboxylase: ubiD (Dpoa569_0003747), ubiD (Dpoa569_003725); flavin prenyltransferase: Dpoa569_001123.
4) 2-Polyprenylphenol <=> 2-Polyprenyl-6-hydroxyphenol. 2-Polyprenylphenol + NADPH + H+ + Oxygen <=> 2-Polyprenyl-6-hydroxyphenol + NADP+ + H2O (R08768, EC 1.14.13.240). Catalysed by 2-polyprenylphenol 6-hydroxylase: ubiI (Dpoa569_0003494), ubiI (Dpoa569_003472).
5) 2-Polyprenyl-6-hydroxyphenol <=> 2-Polyprenyl-6-methoxyphenol. 2-Polyprenyl-6-hydroxyphenol + S-Adenosyl-L-methionine <=> 2-Polyprenyl-6-methoxyphenol + S-Adenosyl-L-homocysteine (R08769, EC 2.1.1.222). Catalysed by 2-polyprenyl-6-hydroxyphenyl methylase / 3-demethylubiquinone-9 3-methyltransferase: ubiG (Dpoa569_0002674), ubiG (Dpoa569_002652).
6) 2-Polyprenyl-6-methoxyphenol <=> 2-Methoxy-6-all-trans-polyprenyl-1,4-benzoquinol. 2-Polyprenyl-6-methoxyphenol + Oxygen <=> 2-Methoxy-6-all-trans-polyprenyl-1,4-benzoquinol + H2O (R12658, EC 1.14.13.-). Catalysed by 2-octaprenyl-6-methoxyphenol hydroxylase: ubiH (Dpoa569_0003493), ubiH (Dpoa569_003471).
7) 2-Methoxy-6-all-trans-polyprenyl-1,4-benzoquinol <=> 5-Methoxy-2-methyl-3-(all-trans-polyprenyl)benzene-1,4-diol. S-Adenosyl-L-methionine + 2-Methoxy-6-all-trans-polyprenyl-1,4-benzoquinol <=> S-Adenosyl-L-homocysteine + 5-Methoxy-2-methyl-3-(all-trans-polyprenyl)benzene-1,4-diol (R09737, EC 2.1.1.201). Catalysed by demethylmenaquinone methyltransferase / 2-methoxy-6-polyprenyl-1,4-benzoquinol methylase: ubiE.
8) 5-Methoxy-2-methyl-3-(all-trans-polyprenyl)benzene-1,4-diol <=> 3-Demethylubiquinol. 5-Methoxy-2-methyl-3-(all-trans-polyprenyl)benzene-1,4-diol + Reduced acceptor + Oxygen <=> 3-Demethylubiquinol + Acceptor + H2O (R12067, EC 1.14.99.60). Catalysed by 3-demethoxyubiquinol 3-hydroxylase: ubiF (Dpoa569_0002599), ubiF (Dpoa569_002577).
9) 3-Demethylubiquinol <=> Ubiquinol. S-Adenosyl-L-methionine + 3-Demethylubiquinol <=> S-Adenosyl-L-homocysteine + Ubiquinol (R12657, EC 2.1.1.64). Catalysed by 2-polyprenyl-6-hydroxyphenyl methylase / 3-demethylubiquinone-9 3-methyltransferase: ubiG.

Siroheme biosynthesis, glutamyl-tRNA => siroheme (module M00846, complete in this genome):
1) L-Glutamyl-tRNA(Glu) <=> (S)-4-Amino-5-oxopentanoate. Reaction R04109 (hemA), as in step 2 of module M00121.
2) (S)-4-Amino-5-oxopentanoate <=> 5-Aminolevulinate. Reaction R02272 (hemL), as in step 3 of module M00121.
3) 5-Aminolevulinate <=> Porphobilinogen. Reaction R00036 (hemB), as in step 4 of module M00121.
4) Porphobilinogen <=> Hydroxymethylbilane. Reaction R00084 (hemC), as in step 5 of module M00121.
5) Hydroxymethylbilane <=> Uroporphyrinogen III. Reaction R03165 (hemD), as in step 6 of module M00121.
6) Uroporphyrinogen III <=> Precorrin 2. 2 S-Adenosyl-L-methionine + Uroporphyrinogen III <=> 2 S-Adenosyl-L-homocysteine + Precorrin 2 (R03194, EC 2.1.1.107). Catalysed by uroporphyrin-III C-methyltransferase / precorrin-2 dehydrogenase / sirohydrochlorin ferrochelatase: cobA (Dpoa569_0000817), cobA (Dpoa569_000795); uroporphyrin-III C-methyltransferase: cobA (Dpoa569_0001210), cobA (Dpoa569_001188); uroporphyrin-III C-methyltransferase: hemX (Dpoa569_0000303), hemX (Dpoa569_000280).
7) Precorrin 2 <=> Sirohydrochlorin. Precorrin 2 + NAD+ <=> Sirohydrochlorin + NADH + H+ (R03947, EC 1.3.1.76). Catalysed by uroporphyrin-III C-methyltransferase / precorrin-2 dehydrogenase / sirohydrochlorin ferrochelatase: cobA.
8) Sirohydrochlorin <=> Siroheme. Siroheme + 2 H+ <=> Fe2+ + Sirohydrochlorin (R02864, EC 4.99.1.4). Catalysed by uroporphyrin-III C-methyltransferase / precorrin-2 dehydrogenase / sirohydrochlorin ferrochelatase: cobA.

Ubiquinone biosynthesis, O2-independent, prokaryotes, chorismate (+ polyprenyl-PP) => ubiquinol (module M00989, complete in this genome):
1) Chorismate <=> 4-Hydroxybenzoate. Reaction R01302 (ubiC), as in step 1 of module M00117.
2) 4-Hydroxybenzoate + all-trans-Polyprenyl diphosphate <=> 4-Hydroxy-3-polyprenylbenzoate. Reaction R05000 (Dpoa569_003386), as in step 2 of module M00117.
3) 4-Hydroxy-3-polyprenylbenzoate <=> 2-Polyprenylphenol. Reaction R04985 (ubiD, Dpoa569_001123), as in step 3 of module M00117.
4) 2-Polyprenylphenol <=> 2-Polyprenyl-6-hydroxyphenol. 2-Polyprenylphenol + Prephenate + Acceptor <=> 2-Polyprenyl-6-hydroxyphenol + Phenylpyruvate + CO2 + Reduced acceptor (R13439, EC 1.97.1.15). Catalysed by 2-(all-trans-polyprenyl)phenol 6-hydroxylase (prephenate) UbiU: Dpoa569_003321; 2-(all-trans-polyprenyl)phenol 6-hydroxylase (prephenate) UbiV: Dpoa569_003322.
5) 2-Polyprenyl-6-hydroxyphenol <=> 2-Polyprenyl-6-methoxyphenol. Reaction R08769 (ubiG), as in step 5 of module M00117.
6) 2-Polyprenyl-6-methoxyphenol <=> 2-Methoxy-6-all-trans-polyprenyl-1,4-benzoquinol. 2-Polyprenyl-6-methoxyphenol + Prephenate + Acceptor <=> 2-Methoxy-6-all-trans-polyprenyl-1,4-benzoquinol + Phenylpyruvate + CO2 + Reduced acceptor (R13440, EC 1.97.1.15). Catalysed by 2-(all-trans-polyprenyl)phenol 6-hydroxylase (prephenate) UbiU: Dpoa569_003321; 2-(all-trans-polyprenyl)phenol 6-hydroxylase (prephenate) UbiV: Dpoa569_003322.
7) 2-Methoxy-6-all-trans-polyprenyl-1,4-benzoquinol <=> 5-Methoxy-2-methyl-3-(all-trans-polyprenyl)benzene-1,4-diol. Reaction R09737 (ubiE), as in step 7 of module M00117.
8) 5-Methoxy-2-methyl-3-(all-trans-polyprenyl)benzene-1,4-diol <=> 3-Demethylubiquinol. 5-Methoxy-2-methyl-3-(all-trans-polyprenyl)benzene-1,4-diol + Prephenate + Acceptor <=> 3-Demethylubiquinol + Phenylpyruvate + CO2 + Reduced acceptor (R13441, EC 1.97.1.15). Catalysed by 2-(all-trans-polyprenyl)phenol 6-hydroxylase (prephenate) UbiU: Dpoa569_003321; 2-(all-trans-polyprenyl)phenol 6-hydroxylase (prephenate) UbiV: Dpoa569_003322.
9) 3-Demethylubiquinol <=> Ubiquinol. Reaction R12657 (ubiG), as in step 9 of module M00117.

Shikimate pathway, phosphoenolpyruvate + erythrose-4P => chorismate (module M00022, complete in this genome):
1) Phosphoenolpyruvate + D-Erythrose 4-phosphate <=> 2-Dehydro-3-deoxy-D-arabino-heptonate 7-phosphate. Phosphoenolpyruvate + D-Erythrose 4-phosphate + H2O <=> 2-Dehydro-3-deoxy-D-arabino-heptonate 7-phosphate + Orthophosphate (R01826, EC 2.5.1.54). Catalysed by 3-deoxy-7-phosphoheptulonate synthase: Dpoa569_001559, aroG (Dpoa569_002516), Dpoa569_003055.
2) 2-Dehydro-3-deoxy-D-arabino-heptonate 7-phosphate <=> 3-Dehydroquinate. 2-Dehydro-3-deoxy-D-arabino-heptonate 7-phosphate <=> 3-Dehydroquinate + Orthophosphate (R03083, EC 4.2.3.4). Catalysed by 3-dehydroquinate synthase: aroB (Dpoa569_0000377), aroB (Dpoa569_000354).
3) 3-Dehydroquinate <=> 3-Dehydroshikimate. 3-Dehydroquinate <=> 3-Dehydroshikimate + H2O (R03084, EC 4.2.1.10). Catalysed by 3-dehydroquinate dehydratase II: aroQ (Dpoa569_0003714), aroQ (Dpoa569_003692).
4) 3-Dehydroshikimate <=> Shikimate. Shikimate + NADP+ <=> 3-Dehydroshikimate + NADPH + H+ (R02413, EC 1.1.1.25). Catalysed by shikimate dehydrogenase: aroE (Dpoa569_0000458), aroE (Dpoa569_000435).
5) Shikimate <=> Shikimate 3-phosphate. ATP + Shikimate <=> ADP + Shikimate 3-phosphate (R02412, EC 2.7.1.71). Catalysed by shikimate kinase: aroK (Dpoa569_000353), aroL (Dpoa569_002745).
6) Shikimate 3-phosphate <=> 5-O-(1-Carboxyvinyl)-3-phosphoshikimate. Phosphoenolpyruvate + Shikimate 3-phosphate <=> Orthophosphate + 5-O-(1-Carboxyvinyl)-3-phosphoshikimate (R03460, EC 2.5.1.19). Catalysed by 3-phosphoshikimate 1-carboxyvinyltransferase: aroA (Dpoa569_0002128), aroA (Dpoa569_002106).
7) 5-O-(1-Carboxyvinyl)-3-phosphoshikimate <=> Chorismate. 5-O-(1-Carboxyvinyl)-3-phosphoshikimate <=> Chorismate + Orthophosphate (R01714, EC 4.2.3.5). Catalysed by chorismate synthase: aroC (Dpoa569_0001120), aroC (Dpoa569_001098).

Tryptophan biosynthesis, chorismate => tryptophan (module M00023, complete in this genome):
1) Chorismate <=> Anthranilate. Chorismate + Ammonia <=> Anthranilate + Pyruvate + H2O (R00985, EC 4.1.3.27). Catalysed by anthranilate synthase component I: Dpoa569_001959; anthranilate synthase component II: Dpoa569_001960. Alternatively: Chorismate + L-Glutamine <=> Anthranilate + Pyruvate + L-Glutamate (R00986, EC 4.1.3.27). Catalysed by anthranilate synthase component I: Dpoa569_001959; anthranilate synthase component II: Dpoa569_001960.
2) Anthranilate <=> N-(5-Phospho-D-ribosyl)anthranilate. N-(5-Phospho-D-ribosyl)anthranilate + Diphosphate <=> Anthranilate + 5-Phospho-alpha-D-ribose 1-diphosphate (R01073, EC 2.4.2.18). Catalysed by anthranilate phosphoribosyltransferase: trpD (Dpoa569_001961).
3) N-(5-Phospho-D-ribosyl)anthranilate <=> 1-(2-Carboxyphenylamino)-1-deoxy-D-ribulose 5-phosphate (R03509, EC 5.3.1.24). Catalysed by indole-3-glycerol phosphate synthase / phosphoribosylanthranilate isomerase: trpCF (Dpoa569_001962).
4) 1-(2-Carboxyphenylamino)-1-deoxy-D-ribulose 5-phosphate <=> Indoleglycerol phosphate. 1-(2-Carboxyphenylamino)-1-deoxy-D-ribulose 5-phosphate <=> Indoleglycerol phosphate + CO2 + H2O (R03508, EC 4.1.1.48). Catalysed by indole-3-glycerol phosphate synthase / phosphoribosylanthranilate isomerase: trpCF.
5) Indoleglycerol phosphate <=> L-Tryptophan. L-Serine + Indoleglycerol phosphate <=> L-Tryptophan + D-Glyceraldehyde 3-phosphate + H2O (R02722, EC 4.2.1.20). Catalysed by tryptophan synthase alpha chain: trpA (Dpoa569_0001986), trpA (Dpoa569_001964); tryptophan synthase beta chain: trpB (Dpoa569_001963).

Glyoxylate cycle (module M00012, complete in this genome):
1) Acetyl-CoA + Oxaloacetate <=> Citrate. Citrate + CoA <=> Acetyl-CoA + H2O + Oxaloacetate (R00351, EC 2.3.3.1). Catalysed by citrate synthase: Dpoa569_002543.
2) Citrate <=> cis-Aconitate. Citrate <=> cis-Aconitate + H2O (R01325, EC 4.2.1.3). Catalysed by aconitate hydratase 2 / 2-methylisocitrate dehydratase: acnB (Dpoa569_000631), Dpoa569_002333.
3) cis-Aconitate <=> Isocitrate. Isocitrate <=> cis-Aconitate + H2O (R01900, EC 4.2.1.3). Catalysed by aconitate hydratase 2 / 2-methylisocitrate dehydratase: acnB, Dpoa569_002333.
4) Isocitrate <=> Glyoxylate. Isocitrate <=> Succinate + Glyoxylate (R00479, EC 4.1.3.1). Catalysed by isocitrate/methylisocitrate lyase: aceA (Dpoa569_0000469), aceA (Dpoa569_000446).
5) Acetyl-CoA + Glyoxylate <=> (S)-Malate. (S)-Malate + CoA <=> Acetyl-CoA + H2O + Glyoxylate (R00472, EC 2.3.3.9). Catalysed by malate synthase: aceB (Dpoa569_0000468), aceB (Dpoa569_000445).
6) (S)-Malate <=> Oxaloacetate. (S)-Malate + NAD+ <=> Oxaloacetate + NADH + H+ (R00342, EC 1.1.1.37). Catalysed by malate dehydrogenase: mdh (Dpoa569_0003374), mdh (Dpoa569_003352).

Threonine biosynthesis, aspartate => homoserine => threonine (module M00018, complete in this genome):
1) L-Aspartate <=> 4-Phospho-L-aspartate. ATP + L-Aspartate <=> ADP + 4-Phospho-L-aspartate (R00480, EC 2.7.2.4). Catalysed by aspartate kinase: lysC (Dpoa569_0000474), lysC (Dpoa569_000451); bifunctional aspartokinase / homoserine dehydrogenase 1: thrA (Dpoa569_0000554), thrA (Dpoa569_000531); bifunctional aspartokinase / homoserine dehydrogenase 2: Dpoa569_000173.
2) 4-Phospho-L-aspartate <=> L-Aspartate 4-semialdehyde. L-Aspartate 4-semialdehyde + Orthophosphate + NADP+ <=> 4-Phospho-L-aspartate + NADPH + H+ (R02291, EC 1.2.1.11). Catalysed by aspartate-semialdehyde dehydrogenase: asd (Dpoa569_0000334), asd (Dpoa569_000311).
3) L-Aspartate 4-semialdehyde <=> L-Homoserine. L-Homoserine + NAD+ <=> L-Aspartate 4-semialdehyde + NADH + H+ (R01773, EC 1.1.1.3). Catalysed by bifunctional aspartokinase / homoserine dehydrogenase 1: thrA; bifunctional aspartokinase / homoserine dehydrogenase 2: Dpoa569_000173. Alternatively: L-Homoserine + NADP+ <=> L-Aspartate 4-semialdehyde + NADPH + H+ (R01775, EC 1.1.1.3). Catalysed by bifunctional aspartokinase / homoserine dehydrogenase 1: thrA; bifunctional aspartokinase / homoserine dehydrogenase 2: Dpoa569_000173.
4) L-Homoserine <=> O-Phospho-L-homoserine. ATP + L-Homoserine <=> ADP + O-Phospho-L-homoserine (R01771, EC 2.7.1.39). Catalysed by homoserine kinase: thrB (Dpoa569_0000555), thrB (Dpoa569_000532).
5) O-Phospho-L-homoserine <=> L-Threonine. O-Phospho-L-homoserine + H2O <=> L-Threonine + Orthophosphate (R01466, EC 4.2.3.1). Catalysed by threonine synthase: thrC (Dpoa569_0000556), thrC (Dpoa569_000533).

Pantothenate biosynthesis, valine/L-aspartate => pantothenate (module M00119, complete in this genome):
1) L-Valine <=> 3-Methyl-2-oxobutanoic acid. Reaction R01214 (ilvE), as in step 5 of module M00019.
2) 3-Methyl-2-oxobutanoic acid <=> 2-Dehydropantoate. 5,10-Methylenetetrahydrofolate + 3-Methyl-2-oxobutanoic acid + H2O <=> Tetrahydrofolate + 2-Dehydropantoate (R01226, EC 2.1.2.11). Catalysed by 3-methyl-2-oxobutanoate hydroxymethyltransferase: panB (Dpoa569_0000861), panB (Dpoa569_000839).
3) 2-Dehydropantoate <=> (R)-Pantoate. (R)-Pantoate + NADP+ <=> 2-Dehydropantoate + NADPH + H+ (R02472, EC 1.1.1.169). Catalysed by 2-dehydropantoate 2-reductase: panE (Dpoa569_0002735), panE (Dpoa569_002713).
4) New starting compound: L-Aspartate <=> beta-Alanine. L-Aspartate <=> beta-Alanine + CO2 (R00489, EC 4.1.1.11). Catalysed by aspartate 1-decarboxylase: panD (Dpoa569_0000859), panD (Dpoa569_000837).
5) (R)-Pantoate + beta-Alanine <=> Pantothenate. ATP + (R)-Pantoate + beta-Alanine <=> AMP + Diphosphate + Pantothenate (R02473, EC 6.3.2.1). Catalysed by pantoate--beta-alanine ligase: panC (Dpoa569_0000860), panC (Dpoa569_000838).

Leucine biosynthesis, 2-oxoisovalerate => 2-oxoisocaproate (module M00432, complete in this genome):
1) 3-Methyl-2-oxobutanoic acid + Acetyl-CoA <=> alpha-Isopropylmalate. alpha-Isopropylmalate + CoA <=> Acetyl-CoA + 3-Methyl-2-oxobutanoic acid + H2O (R01213, EC 2.3.3.13). Catalysed by 2-isopropylmalate synthase: leuA (Dpoa569_0000611), leuA (Dpoa569_000588).
2) alpha-Isopropylmalate <=> (2R,3S)-3-Isopropylmalate. alpha-Isopropylmalate <=> 2-Isopropylmaleate + H2O (R03968, EC 4.2.1.33). Catalysed by 3-isopropylmalate/(R)-2-methylmalate dehydratase large subunit: leuC (Dpoa569_0000609), leuC (Dpoa569_000586); 3-isopropylmalate/(R)-2-methylmalate dehydratase small subunit: leuD (Dpoa569_0000608), leuD (Dpoa569_000585). Then: (2R,3S)-3-Isopropylmalate <=> 2-Isopropylmaleate + H2O (R04001, EC 4.2.1.33). Catalysed by 3-isopropylmalate/(R)-2-methylmalate dehydratase large subunit: leuC; 3-isopropylmalate/(R)-2-methylmalate dehydratase small subunit: leuD.
3) (2R,3S)-3-Isopropylmalate => 4-Methyl-2-oxopentanoate. (2R,3S)-3-Isopropylmalate + NAD+ <=> (2S)-2-Isopropyl-3-oxosuccinate + NADH + H+ (R04426, EC 1.1.1.85). Catalysed by 3-isopropylmalate dehydrogenase: leuB (Dpoa569_0000610), leuB (Dpoa569_000587). Then: 4-Methyl-2-oxopentanoate + CO2 <=> (2S)-2-Isopropyl-3-oxosuccinate (R01652). Non-enzymatic.

dTDP-L-Rha biosynthesis, Glc-1P => dTDP-L-Rha (module M00793, complete in this genome):
1) D-Glucose 1-phosphate <=> dTDP-glucose. dTTP + D-Glucose 1-phosphate <=> Diphosphate + dTDP-glucose (R02328, EC 2.7.7.24). Catalysed by glucose-1-phosphate thymidylyltransferase: rfbA (Dpoa569_002477), rfbA (Dpoa569_003268).
2) dTDP-glucose <=> dTDP-4-oxo-6-deoxy-D-glucose. dTDP-glucose <=> dTDP-4-oxo-6-deoxy-D-glucose + H2O (R06513, EC 4.2.1.46). Catalysed by dTDP-glucose 4,6-dehydratase: rffG (Dpoa569_002478), rfbB (Dpoa569_003269).
3) dTDP-4-oxo-6-deoxy-D-glucose <=> dTDP-4-dehydro-beta-L-rhamnose (R06514, EC 5.1.3.13). Catalysed by dTDP-4-dehydrorhamnose 3,5-epimerase: rfbC (Dpoa569_002476), rfbC (Dpoa569_003266).
4) dTDP-4-dehydro-beta-L-rhamnose <=> dTDP-L-rhamnose. dTDP-L-rhamnose + NADP+ <=> dTDP-4-dehydro-beta-L-rhamnose + NADPH + H+ (R02777, EC 1.1.1.133). Catalysed by dTDP-4-dehydrorhamnose reductase: rfbD (Dpoa569_002475), rfbD (Dpoa569_003267).

Phenylalanine biosynthesis, chorismate => phenylpyruvate => phenylalanine (module M00024, complete in this genome):
1) Chorismate <=> Prephenate (R01715, EC 5.4.99.5). Catalysed by chorismate mutase: Dpoa569_003486; chorismate mutase / prephenate dehydratase: pheA (Dpoa569_0003075), pheA (Dpoa569_003053); chorismate mutase / prephenate dehydrogenase: tyrA (Dpoa569_0003076), tyrA (Dpoa569_003054).
2) Prephenate <=> Phenylpyruvate. Prephenate <=> Phenylpyruvate + H2O + CO2 (R01373, EC 4.2.1.51, 4.2.1.91). Catalysed by cyclohexadienyl dehydratase: Dpoa569_000673; chorismate mutase / prephenate dehydratase: pheA.
